A KEGG organism pathway
Organism: Shewanella sp. JNE2 (Prokaryotes > Bacteria > other Gammaproteobacteria > Shewanella)
Projected from a reference pathway through KEGG orthologs, so not all of it need apply to this organism.

Reaction sequence 1:
1) UDP => dUDP. dUDP + Thioredoxin disulfide + H2O <=> Thioredoxin + UDP (R02018, EC 1.17.4.1). Catalysed by ribonucleoside-diphosphate reductase alpha chain: nrdA (MZ182_10385); ribonucleoside-diphosphate reductase beta chain: nrdB (MZ182_10390).
2) dUDP <=> dUTP. ATP + dUDP <=> ADP + dUTP (R02331, EC 2.7.4.6). Catalysed by nucleoside-diphosphate kinase: ndk (MZ182_10720).
3) dUTP => dUMP. dUTP + H2O <=> dUMP + Diphosphate (R02100, EC 3.6.1.23). Catalysed by dUTP diphosphatase: dut (MZ182_01660).
4) dUMP => dTMP. dUMP + 5,10-Methylenetetrahydrofolate <=> Dihydrofolate + dTMP (R02101, EC 2.1.1.45). Catalysed by thymidylate synthase: thyA (MZ182_05450).
5) dTMP => dTDP. ATP + dTMP <=> ADP + dTDP (R02094, EC 2.7.4.9). Catalysed by dTMP kinase: tmk (MZ182_11100).
6) dTDP <=> dTTP. ATP + dTDP <=> ADP + dTTP (R02093, EC 2.7.4.6). Catalysed by nucleoside-diphosphate kinase: ndk.

Reaction sequence 2:
1) UMP <=> UDP. ATP + UMP <=> ADP + UDP (R00158, EC 2.7.4.22). Catalysed by uridylate kinase: pyrH (MZ182_06455).
2) UDP <=> UTP. ATP + UDP <=> ADP + UTP (R00156, EC 2.7.4.6). Catalysed by nucleoside-diphosphate kinase: ndk.
3) UTP => CTP. ATP + UTP + Ammonia <=> ADP + Orthophosphate + CTP (R00571, EC 6.3.4.2). Catalysed by CTP synthase: MZ182_14505. Alternatively: ATP + UTP + L-Glutamine + H2O <=> ADP + Orthophosphate + CTP + L-Glutamate (R00573, EC 6.3.4.2). Catalysed by CTP synthase: MZ182_14505.
4) CTP <=> CDP. ATP + CDP <=> ADP + CTP (R00570, EC 2.7.4.6). Catalysed by nucleoside-diphosphate kinase: ndk.

Reaction sequence 3:
1) ADP => dADP. dADP + Thioredoxin disulfide + H2O <=> Thioredoxin + ADP (R02017, EC 1.17.4.1). Catalysed by ribonucleoside-diphosphate reductase alpha chain: nrdA; ribonucleoside-diphosphate reductase beta chain: nrdB.
2) dADP => dATP. ATP + dADP <=> ADP + dATP (R01137, EC 2.7.4.6). Catalysed by nucleoside-diphosphate kinase: ndk.
3) New starting compound: GDP => dGDP. dGDP + Thioredoxin disulfide + H2O <=> GDP + Thioredoxin (R02019, EC 1.17.4.1). Catalysed by ribonucleoside-diphosphate reductase alpha chain: nrdA; ribonucleoside-diphosphate reductase beta chain: nrdB.
4) dGDP => dGTP. ATP + dGDP <=> ADP + dGTP (R01857, EC 2.7.4.6). Catalysed by nucleoside-diphosphate kinase: ndk.
5) New starting compound: CDP => dCDP. dCDP + Thioredoxin disulfide + H2O <=> Thioredoxin + CDP (R02024, EC 1.17.4.1). Catalysed by ribonucleoside-diphosphate reductase alpha chain: nrdA; ribonucleoside-diphosphate reductase beta chain: nrdB.
6) dCDP <=> dCTP. ATP + dCDP <=> ADP + dCTP (R02326, EC 2.7.4.6). Catalysed by nucleoside-diphosphate kinase: ndk.
7) New starting compound: UDP => dUDP. Reaction R02018 (nrdA, nrdB), as in step 1 of reaction sequence 1.
8) dUDP <=> dUTP. Reaction R02331 (ndk), as in step 2 of reaction sequence 1.

Reaction sequence 4:
1) L-Glutamine => Carbamoyl phosphate. 2 ATP + L-Glutamine + HCO3- + H2O <=> 2 ADP + Orthophosphate + L-Glutamate + Carbamoyl phosphate (R00575, EC 6.3.5.5). Catalysed by carbamoyl-phosphate synthase large subunit: carB (MZ182_15720); carbamoyl-phosphate synthase small subunit: carA (MZ182_15725).
2) Carbamoyl phosphate => N-Carbamoyl-L-aspartate. Carbamoyl phosphate + L-Aspartate <=> Orthophosphate + N-Carbamoyl-L-aspartate (R01397, EC 2.1.3.2). Catalysed by aspartate carbamoyltransferase catalytic subunit: MZ182_05320.
3) N-Carbamoyl-L-aspartate <=> (S)-Dihydroorotate. (S)-Dihydroorotate + H2O <=> N-Carbamoyl-L-aspartate (R01993, EC 3.5.2.3). Catalysed by dihydroorotase: pyrC (MZ182_16000).
4) (S)-Dihydroorotate <=> Orotate. (S)-Dihydroorotate + Quinone <=> Orotate + Hydroquinone (R01868, EC 1.3.5.2). Catalysed by dihydroorotate dehydrogenase: pyrD (MZ182_11000).
5) Orotate + 5-Phospho-alpha-D-ribose 1-diphosphate <=> Orotidine 5'-phosphate. Orotidine 5'-phosphate + Diphosphate <=> Orotate + 5-Phospho-alpha-D-ribose 1-diphosphate (R01870, EC 2.4.2.10). Catalysed by orotate phosphoribosyltransferase: pyrE (MZ182_01640).
6) Orotidine 5'-phosphate => UMP. Orotidine 5'-phosphate <=> UMP + CO2 (R00965, EC 4.1.1.23). Catalysed by orotidine-5'-phosphate decarboxylase: pyrF (MZ182_10205).

Further reactions:
- Uracil => UMP. UMP + Diphosphate <=> Uracil + 5-Phospho-alpha-D-ribose 1-diphosphate (R00966, EC 2.4.2.9). Catalysed by uracil phosphoribosyltransferase: upp (MZ182_07855).
- UMP => Uridine. UMP + H2O <=> Uridine + Orthophosphate (R00963, EC 3.1.3.5, 3.1.3.-). Catalysed by 5'-nucleotidase: MZ182_13960; 5'-nucleotidase: MZ182_07840; 5'/3'-nucleotidase: surE (MZ182_14475); pyrimidine 5'-nucleotidase: yjjG (MZ182_18810); 5'-nucleotidase / UDP-sugar diphosphatase: ushA (MZ182_11595).
- Uridine => UMP. ATP + Uridine <=> ADP + UMP (R00964, EC 2.7.1.48). Catalysed by uridine kinase: udk (MZ182_11120).
- UMP => Uracil. UMP + H2O <=> Uracil + D-Ribose 5-phosphate (R12955, EC 3.2.2.10). Catalysed by pyrimidine/purine-5'-nucleotide nucleosidase: ppnN (MZ182_06155).
- Uridine => UMP. UTP + Uridine <=> UDP + UMP (R00967). Catalysed by uridine kinase: udk.
- Uridine => UMP. GTP + Uridine <=> GDP + UMP (R00968, EC 2.7.1.48). Catalysed by uridine kinase: udk.
- Uridine => UMP. ITP + Uridine <=> IDP + UMP (R00970). Catalysed by uridine kinase: udk.
- Uridine => Uracil. Uridine + H2O <=> Uracil + D-Ribose (R01080, EC 3.2.2.3, 3.2.2.8). Catalysed by pyrimidine-specific ribonucleoside hydrolase: rihA (MZ182_16960).
- Uridine <=> Uracil. Uridine + Orthophosphate <=> Uracil + alpha-D-Ribose 1-phosphate (R01876, EC 2.4.2.2, 2.4.2.3). Catalysed by uridine phosphorylase: udp (MZ182_02385), MZ182_18560; purine/pyrimidine-nucleoside phosphorylase: MZ182_01170.
- Uridine => UMP. dGTP + Uridine <=> dGDP + UMP (R01880). Catalysed by uridine kinase: udk.
- Uridine => UMP. dTTP + Uridine <=> dTDP + UMP (R02097). Catalysed by uridine kinase: udk.
- Uridine => UMP. dCTP + Uridine <=> dCDP + UMP (R02327). Catalysed by uridine kinase: udk.
- Uridine => UMP. dUTP + Uridine <=> dUDP + UMP (R02332). Catalysed by uridine kinase: udk.
- dUMP => dUDP. ATP + dUMP <=> ADP + dUDP (R02098, EC 2.7.4.9). Catalysed by dTMP kinase: tmk.
- dUMP => Deoxyuridine. dUMP + H2O <=> Deoxyuridine + Orthophosphate (R02102, EC 3.1.3.5, 3.1.3.89, 3.1.3.-). Catalysed by 5'-nucleotidase: MZ182_13960; 5'-nucleotidase: MZ182_07840; 5'/3'-nucleotidase: surE; 5'-deoxynucleotidase: yfbR (MZ182_09500); pyrimidine 5'-nucleotidase: yjjG; 5'-nucleotidase / UDP-sugar diphosphatase: ushA.
- Deoxyuridine => dUMP. ATP + Deoxyuridine <=> ADP + dUMP (R02099, EC 2.7.1.21). Catalysed by thymidine kinase: MZ182_12705.
- Deoxyuridine <=> Uracil. Deoxyuridine + Orthophosphate <=> Uracil + 2-Deoxy-D-ribose 1-phosphate (R02484, EC 2.4.2.3, 2.4.2.4). Catalysed by uridine phosphorylase: udp, MZ182_18560; thymidine phosphorylase: deoA (MZ182_14810).
- dTMP => Thymidine. dTMP + H2O <=> Thymidine + Orthophosphate (R01569, EC 3.1.3.5, 3.1.3.89, 3.1.3.-). Catalysed by 5'-nucleotidase: MZ182_13960; 5'-nucleotidase: MZ182_07840; 5'/3'-nucleotidase: surE; 5'-deoxynucleotidase: yfbR; pyrimidine 5'-nucleotidase: yjjG; 5'-nucleotidase / UDP-sugar diphosphatase: ushA.
- Thymidine => dTMP. ATP + Thymidine <=> ADP + dTMP (R01567, EC 2.7.1.21). Catalysed by thymidine kinase: MZ182_12705.
- dTMP => Thymine. dTMP + H2O <=> Thymine + 2-Deoxy-D-ribose 1-phosphate (R12956, EC 3.2.2.10). Catalysed by pyrimidine/purine-5'-nucleotide nucleosidase: ppnN.
- Thymidine <=> Thymine + 2-Deoxy-D-ribose 1-phosphate. Thymidine + Orthophosphate <=> Thymine + 2-Deoxy-D-ribose 1-phosphate (R01570, EC 2.4.2.2, 2.4.2.4). Catalysed by thymidine phosphorylase: deoA; purine/pyrimidine-nucleoside phosphorylase: MZ182_01170.
- dTTP => dTMP. dTTP + H2O <=> dTMP + Diphosphate (R11323, EC 3.6.1.9, 3.6.1.-). Catalysed by nucleoside triphosphate diphosphatase: mazG (MZ182_14510); nucleoside triphosphate pyrophosphatase: MZ182_02550.
- UTP => UMP. UTP + H2O <=> UMP + Diphosphate (R00662, EC 3.6.1.9, 3.6.1.-). Catalysed by nucleoside triphosphate diphosphatase: mazG; nucleoside triphosphate pyrophosphatase: MZ182_02550; UTP pyrophosphatase: MZ182_07540.
- UTP => dUTP. UTP + Formate <=> dUTP + CO2 + H2O (R11635, EC 1.1.98.6). Catalysed by ribonucleoside-triphosphate reductase (formate): nrdD (MZ182_07565).
- CTP => CMP. CTP + H2O <=> CMP + Diphosphate (R00515, EC 3.6.1.9, 3.6.1.-). Catalysed by nucleoside triphosphate diphosphatase: mazG; nucleoside triphosphate pyrophosphatase: MZ182_02550.
- CMP => Cytosine. CMP + H2O <=> Cytosine + D-Ribose 5-phosphate (R00510, EC 3.2.2.10). Catalysed by pyrimidine/purine-5'-nucleotide nucleosidase: ppnN.
- Cytosine => Uracil. Cytosine + H2O <=> Uracil + Ammonia (R00974, EC 3.5.4.1). Catalysed by cytosine/creatinine deaminase: MZ182_05740.
- Cytosine <=> Cytidine. Cytidine + Orthophosphate <=> Cytosine + alpha-D-Ribose 1-phosphate (R02296, EC 2.4.2.2). Catalysed by purine/pyrimidine-nucleoside phosphorylase: MZ182_01170.
- Cytidine => CMP. ATP + Cytidine <=> ADP + CMP (R00513, EC 2.7.1.48). Catalysed by uridine kinase: udk.
- CMP => Cytidine. CMP + H2O <=> Cytidine + Orthophosphate (R00511, EC 3.1.3.5, 3.1.3.-). Catalysed by 5'-nucleotidase: MZ182_13960; 5'-nucleotidase: MZ182_07840; 5'/3'-nucleotidase: surE; pyrimidine 5'-nucleotidase: yjjG; 5'-nucleotidase / UDP-sugar diphosphatase: ushA.
- Cytidine => CMP. UTP + Cytidine <=> UDP + CMP (R00516). Catalysed by uridine kinase: udk.
- CMP <=> CDP. ATP + CMP <=> ADP + CDP (R00512, EC 2.7.4.25). Catalysed by CMP/dCMP kinase: cmk (MZ182_10230).
- dCMP => Deoxycytidine. dCMP + H2O <=> Deoxycytidine + Orthophosphate (R01664, EC 3.1.3.5, 3.1.3.89, 3.1.3.-). Catalysed by 5'-nucleotidase: MZ182_13960; 5'-nucleotidase: MZ182_07840; 5'/3'-nucleotidase: surE; 5'-deoxynucleotidase: yfbR; pyrimidine 5'-nucleotidase: yjjG; 5'-nucleotidase / UDP-sugar diphosphatase: ushA.
- dCMP <=> dCDP. ATP + dCMP <=> ADP + dCDP (R01665, EC 2.7.4.25). Catalysed by CMP/dCMP kinase: cmk.
- 2'-Deoxy-5-hydroxymethylcytidine-5'-diphosphate => 2'-Deoxy-5-hydroxymethylcytidine-5'-triphosphate. 2'-Deoxy-5-hydroxymethylcytidine-5'-diphosphate + ATP <=> 2'-Deoxy-5-hydroxymethylcytidine-5'-triphosphate + ADP (R00139, EC 2.7.4.6). Catalysed by nucleoside-diphosphate kinase: ndk.
- Deoxycytidine => Deoxyuridine. Deoxycytidine + H2O <=> Deoxyuridine + Ammonia (R02485, EC 3.5.4.5). Catalysed by cytidine deaminase: cdd (MZ182_07705).
- dCTP => dUTP. dCTP + H2O <=> dUTP + Ammonia (R02325, EC 3.5.4.13). Catalysed by dCTP deaminase: dcd (MZ182_11115).
- Cytidine => CMP. GTP + Cytidine <=> GDP + CMP (R00517, EC 2.7.1.48). Catalysed by uridine kinase: udk.
- Cytidine => CMP. dATP + Cytidine <=> dADP + CMP (R01548). Catalysed by uridine kinase: udk.
- Cytidine => Uridine. Cytidine + H2O <=> Uridine + Ammonia (R01878, EC 3.5.4.5). Catalysed by cytidine deaminase: cdd.
- Cytidine => CMP. dGTP + Cytidine <=> dGDP + CMP (R02091). Catalysed by uridine kinase: udk.
- Cytidine => Cytosine. Cytidine + H2O <=> Cytosine + D-Ribose (R02137, EC 3.2.2.8). Catalysed by pyrimidine-specific ribonucleoside hydrolase: rihA.
- Cytidine => CMP. dCTP + Cytidine <=> dCDP + CMP (R02371). Catalysed by uridine kinase: udk.
- Cytidine => CMP. dUTP + Cytidine <=> dUDP + CMP (R02372). Catalysed by uridine kinase: udk.
- CTP => dCTP. CTP + Formate <=> dCTP + CO2 + H2O (R11636, EC 1.1.98.6). Catalysed by ribonucleoside-triphosphate reductase (formate): nrdD.
- 5-Methylcytosine => Thymine. 5-Methylcytosine + H2O <=> Thymine + Ammonia (R01411, EC 3.5.4.1). Catalysed by cytosine/creatinine deaminase: MZ182_05740.
- 2',3'-Cyclic UMP => 3'-UMP. 2',3'-Cyclic UMP + H2O <=> 3'-UMP (R03538, EC 3.1.4.16). Catalysed by 2',3'-cyclic-nucleotide 2'-phosphodiesterase / 3'-nucleotidase: MZ182_07950.
- 3'-UMP => Uridine. 3'-UMP + H2O <=> Uridine + Orthophosphate (R01877, EC 3.1.3.6). Catalysed by 2',3'-cyclic-nucleotide 2'-phosphodiesterase / 3'-nucleotidase: MZ182_07950; 5'/3'-nucleotidase: surE.
- 2',3'-Cyclic CMP => 3'-CMP. 2',3'-Cyclic CMP + H2O <=> 3'-CMP (R03929, EC 3.1.4.16). Catalysed by 2',3'-cyclic-nucleotide 2'-phosphodiesterase / 3'-nucleotidase: MZ182_07950.
- 3'-CMP => Cytidine. 3'-CMP + H2O <=> Cytidine + Orthophosphate (R02370, EC 3.1.3.6). Catalysed by 2',3'-cyclic-nucleotide 2'-phosphodiesterase / 3'-nucleotidase: MZ182_07950; 5'/3'-nucleotidase: surE.

Name of this pathway: Pyrimidine metabolism - Shewanella sp. JNE2
KEGG pathway shej00240
Class: Metabolism > Nucleotide metabolism

Modules complete in this genome:
- Pyrimidine ribonucleotide biosynthesis, UMP => UDP/UTP,CDP/CTP (M00052)
- Deoxyribonucleotide biosynthesis, ADP/GDP/CDP/UDP => dATP/dGTP/dCTP/dUTP (M00053)
- Pyrimidine deoxyribonucleotide biosynthesis, UDP => dTTP (M00938)
